Lactobacillus paracasei subsp. paracasei Lpp120 (Tjmoutinho/Lactobacillus): Starch and sucrose metabolism
Organism: Lacticaseibacillus paracasei subsp. paracasei Lpp120
10 reactions and 18 genes.
The model file names no subsystems; reactions are grouped by the subsystem or pathway that their identifiers have in BiGG, VMH, KEGG or MetaCyc, so a group may be only a fragment of its pathway.

- ATP + Glucose-1-phosphate <=> PPi + ADPglucose in the cytosol. ATP:alpha-D-glucose-1-phosphate adenylyltransferase (EC 2.7.7.27), encoded by 1256223_._3_._peg_._505 and 1256223_._3_._peg_._506.
- Phosphate + TRHL <=> D-Glucose + beta-D-Glucose 1-phosphate in the cytosol. alpha,alpha-Trehalose:orthophosphate beta-D-glucosyltransferase (EC 2.4.1.64), encoded by 1256223_._3_._peg_._1199 or 1256223_._3_._peg_._2329.
- Phosphate + Maltose <=> D-Glucose + beta-D-Glucose 1-phosphate in the cytosol. Maltose:phosphate 1-beta-D-glucosyltransferase (EC 2.4.1.8), encoded by 1256223_._3_._peg_._1199 or 1256223_._3_._peg_._2329.
- H2O + Trehalose 6-phosphate <=> D-Glucose + D-glucose-6-phosphate in the cytosol. alpha,alpha-Trehalose-6-phosphate phosphoglucohydrolase (EC 3.2.1.122, 3.2.1.93), encoded by 1256223_._3_._peg_._1882 or 1256223_._3_._peg_._297 or 1256223_._3_._peg_._471.
- H2O + Amylotriose <=> D-Glucose + Maltose in the cytosol. Maltodextrin glucosidase (maltotriose) (EC 2.4.1.8, 3.2.1.20), encoded by 1256223_._3_._peg_._1148 or 1256223_._3_._peg_._1201 or 1256223_._3_._peg_._2331.
- H2O + Maltose => 2 D-Glucose in the cytosol. maltose glucohydrolase (EC 3.2.1.20), encoded by (1256223_._3_._peg_._1148 or 1256223_._3_._peg_._1201 or 1256223_._3_._peg_._2331) or 1256223_._3_._peg_._295 or (1256223_._3_._peg_._1133 or 1256223_._3_._peg_._1134).
- beta-D-Glucose 1-phosphate <=> beta-D-Glucose 6-phosphate in the cytosol. beta-D-Glucose 1-phosphate 1,6-phosphomutase (EC 5.4.2.6), encoded by (1256223_._3_._peg_._1198 or 1256223_._3_._peg_._2328) or (1256223_._3_._peg_._1198 or 1256223_._3_._peg_._2328).
- H2O + CELB => 2 beta-D-Glucose in the cytosol. cellobiose glucohydrolase (EC 3.2.1.21), encoded by 1256223_._3_._peg_._605 or 1256223_._3_._peg_._94.
- H+ + Glucose-1-phosphate + 1,3-Bisphospho-D-glycerate <=> 3-Phosphoglycerate + alpha-D-glucose-1,6-biphosphate in the cytosol. 3-phospho-D-glyceroyl-phosphate:alpha-D-glucose-1-phosphate 6-phosphotransferase (EC 2.7.1.106), encoded by 1256223_._3_._peg_._2128.
- H2O + CELB => 2 D-Glucose in the cytosol. cellobiose glucohydrolase (EC 3.2.1.21, 3.2.1.74), encoded by 1256223_._3_._peg_._605 or 1256223_._3_._peg_._94.

Genes: 1256223_._3_._peg_._1148, 1256223_._3_._peg_._1201, 1256223_._3_._peg_._2331, 1256223_._3_._peg_._295, 1256223_._3_._peg_._1133, 1256223_._3_._peg_._1134, 1256223_._3_._peg_._505, 1256223_._3_._peg_._506, 1256223_._3_._peg_._1199, 1256223_._3_._peg_._2329, 1256223_._3_._peg_._605, 1256223_._3_._peg_._94, 1256223_._3_._peg_._2128, 1256223_._3_._peg_._1198, 1256223_._3_._peg_._2328, 1256223_._3_._peg_._1882, 1256223_._3_._peg_._297, 1256223_._3_._peg_._471